Model Exported from COBRA Toolbox (hongzhonglu/yeast_GEM_multi_omics_analysis): Sulfur metabolism
Organism: Saccharomyces cerevisiae S288C
13 reactions and 12 genes.

reaction | equation | compartment | EC | gene rule | PMID
r_4326: thiosulfate:cyanide sulfurtranserase | hydrogen cyanide + thiosulfate <-> 2 H+ + sulphite + thiocyanate | cytoplasm | - | TUM1 [YOR251C] or RDL1 [YOR285W] or RDL2 [YOR286W] | -
r_4354: hypotaurine:NAD+ oxidoreductase | H2O + NAD + hypotaurine -> H+ + NADH + taurine | cytoplasm | - | - | -
r_4432: FMNH2-dependent alkanesulfonate monooxygenase | FMNH2 + oxygen + 2-hydroxyethane-1-sulfonate -> FMN + glycolaldehyde + 2 H+ + H2O + sulphite | cytoplasm | - | - | -
r_1027: sulfite reductase (NADPH2) | 4 H+ + 3 NADPH + sulphite -> 3 H2O + hydrogen sulfide + 3 NADP(+) | cytoplasm | - | MET10 [YFR030W] and MET5 [YJR137C] | -
r_4481: Hydrogen sulfide oxidation | hydrogen sulfide + 2 oxygen -> H+ + sulphate | cytoplasm | - | - | -
r_1026: sulfate adenylyltransferase (ADP) | ADP + H+ + sulphate -> 5'-adenylyl sulfate + phosphate | cytoplasm | - | APA1 [YCL050C] | -
r_0154: adenylyl-sulfate kinase | 5'-adenylyl sulfate + ATP -> 3'-phospho-5'-adenylyl sulfate + ADP + H+ | cytoplasm | - | MET14 [YKL001C] | -
r_0883: phosphoadenylyl-sulfate reductase (thioredoxin) | 3'-phospho-5'-adenylyl sulfate + TRX1 -> adenosine 3',5'-bismonophosphate + H+ + sulphite + TRX1 disulphide | cytoplasm | - | (TRX2 [YGR209C] and MET16 [YPR167C]) or (TRX1 [YLR043C] and MET16 [YPR167C]) | -
r_0032: 3',5'-bisphosphate nucleotidase | adenosine 3',5'-bismonophosphate + H2O -> AMP + phosphate | cytoplasm | - | MET22 [YOL064C] | -
r_4703: 3-mercaptopyruvate sulfurtransferase | TRX1 + 3-mercaptopyruvate <-> hydrogen sulfide + pyruvate + TRX1 disulphide | cytoplasm | - | TUM1 [YOR251C] | -
r_4707: trithionate thiosulfohydrolase | H2O + trithionate <-> sulphate + thiosulfate | cytoplasm | - | - | -
r_4701: L-cysteine hydrogen-sulfide-lyase (deaminating; pyruvate-forming) | H2O + L-cysteine <-> ammonium + pyruvate + hydrogen sulfide | cytoplasm | - | IRC7 [YFR055W] | -
r_4702: L-cysteine:2-oxoglutarate aminotransferase | 2-oxoglutarate + L-cysteine <-> L-glutamate + 3-mercaptopyruvate | cytoplasm | - | - | -

Genes: MET22, MET14, TRX2, MET16, TRX1, APA1, MET10, MET5, TUM1, RDL1, RDL2, IRC7